Exchange/demand reaction in Homo sapiens (part 4 of 5)
Subsystem of Model Exported from COBRA Toolbox (h-escoffier/MetabolicMediaLibrary), a genome-scale metabolic model of Homo sapiens. It holds 1972 reactions and 40 genes.

84. Protein Degradation (r1343), EC 2.3.1.85
   41 H2O + 41 ATP + ApoC1 -> 41 ADP + 41 Orthophosphate + 8 L-Glutamate + 4 L-Aspartate + 5 L-Alanine + L-Asparagine + 3 L-Glutamine + 3 Glycine + 9 L-Serine + 3 L-Threonine + 9 L-Lysine + 4 L-Arginine + 2 L-Methionine + 4 L-Isoleucine + 12 L-Leucine + L-Tryptophan + 4 L-Phenylalanine + 4 L-Proline + 7 L-Valine  (cytoplasm)
   Evidence: PMID 17466261

85. Apo-Cii Protein Assembly (r1099)
   404 H2O + 404 ATP + 8 L-Glutamate + 4 L-Aspartate + 7 L-Alanine + L-Asparagine + 8 L-Glutamine + 5 Glycine + 9 L-Serine + 10 L-Threonine + 6 L-Lysine + 2 L-Arginine + 3 L-Methionine + 5 L-Tyrosine + L-Isoleucine + 15 L-Leucine + L-Tryptophan + 4 L-Phenylalanine + 5 L-Proline + 7 L-Valine -> 303 ADP + 303 Orthophosphate + 101 AMP + 101 Diphosphate + ApoC2  (cytoplasm)
   Genes: APOC2
   Evidence: PMID 10049700, 10574970, 11389679, 11557028, 11564694, 12824232, 12930836, 14574404, 16288981, 911815

86. Protein Degradation (r1344)
   50 H2O + 50 ATP + ApoC2 -> 50 ADP + 50 Orthophosphate + 8 L-Glutamate + 4 L-Aspartate + 7 L-Alanine + L-Asparagine + 8 L-Glutamine + 5 Glycine + 9 L-Serine + 10 L-Threonine + 6 L-Lysine + 2 L-Arginine + 3 L-Methionine + 5 L-Tyrosine + L-Isoleucine + 15 L-Leucine + L-Tryptophan + 4 L-Phenylalanine + 5 L-Proline + 7 L-Valine  (cytoplasm)
   Evidence: PMID 17466261

87. Apo-Ciii Protein Assembly (r1100)
   396 H2O + 396 ATP + 5 L-Glutamate + 7 L-Aspartate + 15 L-Alanine + 6 L-Glutamine + 3 Glycine + 12 L-Serine + 5 L-Threonine + 6 L-Lysine + 4 L-Arginine + 3 L-Methionine + L-Histidine + 2 L-Tyrosine + 11 L-Leucine + 3 L-Tryptophan + 4 L-Phenylalanine + 3 L-Proline + 9 L-Valine -> 297 ADP + 297 Orthophosphate + 99 AMP + 99 Diphosphate + ApoC3  (cytoplasm)
   Genes: APOC3
   Evidence: PMID 10049700, 10574970, 11389679, 11557028, 11564694, 12824232, 12930836, 14574404, 16288981, 911815

88. Protein Degradation (r1345)
   49 H2O + 49 ATP + ApoC3 -> 49 ADP + 49 Orthophosphate + 5 L-Glutamate + 7 L-Aspartate + 15 L-Alanine + 6 L-Glutamine + 3 Glycine + 12 L-Serine + 5 L-Threonine + 6 L-Lysine + 4 L-Arginine + 3 L-Methionine + L-Histidine + 2 L-Tyrosine + 11 L-Leucine + 3 L-Tryptophan + 4 L-Phenylalanine + 3 L-Proline + 9 L-Valine  (cytoplasm)
   Evidence: PMID 17466261

89. Fibrinogen Alpha Chain Protein Assembly (r1101)
   10696 H2O + 10696 ATP + 186 L-Glutamate + 176 L-Aspartate + 134 L-Alanine + 138 L-Asparagine + 48 L-Cysteine + 110 L-Glutamine + 262 Glycine + 278 L-Serine + 182 L-Threonine + 154 L-Lysine + 134 L-Arginine + 48 L-Methionine + 62 L-Histidine + 98 L-Tyrosine + 104 L-Isoleucine + 166 L-Leucine + 60 L-Tryptophan + 98 L-Phenylalanine + 114 L-Proline + 122 L-Valine -> 8022 ADP + 8022 Orthophosphate + 2674 AMP + 2674 Diphosphate + Fibrinogen  (cytoplasm)
   Genes: FGA
   Evidence: PMID 10049700, 10574970, 11389679, 11557028, 11564694, 12824232, 12930836, 14574404, 16288981, 911815

90. Protein Degradation (r1348)
   1337 H2O + 1337 ATP + Fibrinogen -> 1337 ADP + 1337 Orthophosphate + 186 L-Glutamate + 176 L-Aspartate + 134 L-Alanine + 138 L-Asparagine + 48 L-Cysteine + 110 L-Glutamine + 262 Glycine + 278 L-Serine + 182 L-Threonine + 154 L-Lysine + 134 L-Arginine + 48 L-Methionine + 62 L-Histidine + 98 L-Tyrosine + 104 L-Isoleucine + 166 L-Leucine + 60 L-Tryptophan + 98 L-Phenylalanine + 114 L-Proline + 122 L-Valine  (cytoplasm)
   Evidence: PMID 17466261

91. Haptoglobin Protein Assembly (r1102)
   1624 H2O + 1624 ATP + 25 L-Glutamate + 25 L-Aspartate + 30 L-Alanine + 21 L-Asparagine + 12 L-Cysteine + 17 L-Glutamine + 31 Glycine + 18 L-Serine + 22 L-Threonine + 35 L-Lysine + 9 L-Arginine + 5 L-Methionine + 13 L-Histidine + 21 L-Tyrosine + 18 L-Isoleucine + 31 L-Leucine + 8 L-Tryptophan + 8 L-Phenylalanine + 21 L-Proline + 36 L-Valine -> 1218 ADP + 1218 Orthophosphate + 406 AMP + 406 Diphosphate + Haptoglobin  (cytoplasm)
   Evidence: PMID 10049700, 10574970, 11389679, 11557028, 11564694, 12824232, 12930836, 14574404, 16288981, 911815

92. Protein Degradation (r1350)
   203 H2O + 203 ATP + Haptoglobin -> 203 ADP + 203 Orthophosphate + 25 L-Glutamate + 25 L-Aspartate + 30 L-Alanine + 21 L-Asparagine + 12 L-Cysteine + 17 L-Glutamine + 31 Glycine + 18 L-Serine + 22 L-Threonine + 35 L-Lysine + 9 L-Arginine + 5 L-Methionine + 13 L-Histidine + 21 L-Tyrosine + 18 L-Isoleucine + 31 L-Leucine + 8 L-Tryptophan + 8 L-Phenylalanine + 21 L-Proline + 36 L-Valine  (cytoplasm)
   Evidence: PMID 17466261

93. Plasminogen Protein Assembly (r1103)
   3240 H2O + 3240 ATP + 56 L-Glutamate + 36 L-Aspartate + 37 L-Alanine + 40 L-Asparagine + 48 L-Cysteine + 31 L-Glutamine + 62 Glycine + 56 L-Serine + 61 L-Threonine + 49 L-Lysine + 42 L-Arginine + 11 L-Methionine + 24 L-Histidine + 30 L-Tyrosine + 22 L-Isoleucine + 48 L-Leucine + 19 L-Tryptophan + 21 L-Phenylalanine + 69 L-Proline + 48 L-Valine -> 2430 ADP + 2430 Orthophosphate + 810 AMP + 810 Diphosphate + Plasminogen  (cytoplasm)
   Genes: PLG
   Evidence: PMID 10049700, 10574970, 11389679, 11557028, 11564694, 12824232, 12930836, 14574404, 16288981, 911815

94. Protein Degradation (r1352)
   405 H2O + 405 ATP + Plasminogen -> 405 ADP + 405 Orthophosphate + 56 L-Glutamate + 36 L-Aspartate + 37 L-Alanine + 40 L-Asparagine + 48 L-Cysteine + 31 L-Glutamine + 62 Glycine + 56 L-Serine + 61 L-Threonine + 49 L-Lysine + 42 L-Arginine + 11 L-Methionine + 24 L-Histidine + 30 L-Tyrosine + 22 L-Isoleucine + 48 L-Leucine + 19 L-Tryptophan + 21 L-Phenylalanine + 69 L-Proline + 48 L-Valine  (cytoplasm)
   Evidence: PMID 17466261

95. Prothrombin Protein Assembly (r1104)
   2488 H2O + 2488 ATP + 51 L-Glutamate + 35 L-Aspartate + 42 L-Alanine + 25 L-Asparagine + 26 L-Cysteine + 26 L-Glutamine + 49 Glycine + 38 L-Serine + 36 L-Threonine + 29 L-Lysine + 44 L-Arginine + 9 L-Methionine + 13 L-Histidine + 21 L-Tyrosine + 22 L-Isoleucine + 51 L-Leucine + 14 L-Tryptophan + 21 L-Phenylalanine + 33 L-Proline + 37 L-Valine -> 1866 ADP + 1866 Orthophosphate + 622 AMP + 622 Diphosphate + Prothrombin  (cytoplasm)
   Genes: F2
   Evidence: PMID 10049700, 10574970, 11389679, 11557028, 11564694, 12824232, 12930836, 14574404, 16288981, 911815

96. Protein Degradation (r1354)
   311 H2O + 311 ATP + Prothrombin -> 311 ADP + 311 Orthophosphate + 51 L-Glutamate + 35 L-Aspartate + 42 L-Alanine + 25 L-Asparagine + 26 L-Cysteine + 26 L-Glutamine + 49 Glycine + 38 L-Serine + 36 L-Threonine + 29 L-Lysine + 44 L-Arginine + 9 L-Methionine + 13 L-Histidine + 21 L-Tyrosine + 22 L-Isoleucine + 51 L-Leucine + 14 L-Tryptophan + 21 L-Phenylalanine + 33 L-Proline + 37 L-Valine  (cytoplasm)
   Evidence: PMID 17466261

97. T9 Protein Assembly (r1105)
   2792 H2O + 2792 ATP + 42 L-Glutamate + 45 L-Aspartate + 61 L-Alanine + 34 L-Asparagine + 40 L-Cysteine + 17 L-Glutamine + 52 Glycine + 41 L-Serine + 30 L-Threonine + 58 L-Lysine + 27 L-Arginine + 10 L-Methionine + 19 L-Histidine + 26 L-Tyrosine + 15 L-Isoleucine + 65 L-Leucine + 8 L-Tryptophan + 28 L-Phenylalanine + 32 L-Proline + 48 L-Valine -> 2094 ADP + 2094 Orthophosphate + 698 AMP + 698 Diphosphate + Apotransferin  (cytoplasm)
   Genes: TFRC
   Evidence: PMID 10049700, 10574970, 11389679, 11557028, 11564694, 12824232, 12930836, 14574404, 16288981, 911815

98. Protein Degradation (r1356)
   349 H2O + 349 ATP + Apotransferin -> 349 ADP + 349 Orthophosphate + 42 L-Glutamate + 45 L-Aspartate + 61 L-Alanine + 34 L-Asparagine + 40 L-Cysteine + 17 L-Glutamine + 52 Glycine + 41 L-Serine + 30 L-Threonine + 58 L-Lysine + 27 L-Arginine + 10 L-Methionine + 19 L-Histidine + 26 L-Tyrosine + 15 L-Isoleucine + 65 L-Leucine + 8 L-Tryptophan + 28 L-Phenylalanine + 32 L-Proline + 48 L-Valine  (cytoplasm)
   Evidence: PMID 17466261

99. Apo-E Protein Assembly (r1112), EC 4.1.3.6
   1268 H2O + 1268 ATP + 40 L-Glutamate + 11 L-Aspartate + 39 L-Alanine + L-Asparagine + 2 L-Cysteine + 32 L-Glutamine + 18 Glycine + 14 L-Serine + 12 L-Threonine + 13 L-Lysine + 34 L-Arginine + 8 L-Methionine + 2 L-Histidine + 4 L-Tyrosine + 2 L-Isoleucine + 41 L-Leucine + 8 L-Tryptophan + 4 L-Phenylalanine + 8 L-Proline + 24 L-Valine -> 951 ADP + 951 Orthophosphate + 317 AMP + 317 Diphosphate + ApoE  (cytoplasm)
   Genes: APOE
   Evidence: PMID 11741334

100. Protein Degradation (r1346)
   158 H2O + 158 ATP + ApoE -> 158 ADP + 158 Orthophosphate + 40 L-Glutamate + 11 L-Aspartate + 39 L-Alanine + L-Asparagine + 2 L-Cysteine + 32 L-Glutamine + 18 Glycine + 14 L-Serine + 12 L-Threonine + 13 L-Lysine + 34 L-Arginine + 8 L-Methionine + 2 L-Histidine + 4 L-Tyrosine + 2 L-Isoleucine + 41 L-Leucine + 8 L-Tryptophan + 4 L-Phenylalanine + 8 L-Proline + 24 L-Valine  (cytoplasm)
   Evidence: PMID 17466261

101. Apo-Ai Protein Assembly (r1113), EC 4.1.3.6
   1068 H2O + 1068 ATP + 30 L-Glutamate + 16 L-Aspartate + 23 L-Alanine + 5 L-Asparagine + 19 L-Glutamine + 11 Glycine + 16 L-Serine + 12 L-Threonine + 22 L-Lysine + 17 L-Arginine + 4 L-Methionine + 6 L-Histidine + 7 L-Tyrosine + 41 L-Leucine + 5 L-Tryptophan + 8 L-Phenylalanine + 10 L-Proline + 15 L-Valine -> 801 ADP + 801 Orthophosphate + 267 AMP + 267 Diphosphate + Apoa1  (cytoplasm)
   Genes: APOA1
   Evidence: PMID 11741334

102. Protein Degradation (r1339), EC 2.3.1.85
   133 H2O + 133 ATP + Apoa1 -> 133 ADP + 133 Orthophosphate + 30 L-Glutamate + 16 L-Aspartate + 23 L-Alanine + 5 L-Asparagine + 19 L-Glutamine + 11 Glycine + 16 L-Serine + 12 L-Threonine + 22 L-Lysine + 17 L-Arginine + 4 L-Methionine + 6 L-Histidine + 7 L-Tyrosine + 41 L-Leucine + 5 L-Tryptophan + 8 L-Phenylalanine + 10 L-Proline + 15 L-Valine  (cytoplasm)
   Evidence: PMID 17466261

103. Adf Protein Assembly (r1293), EC 3.1.1.13
   420 H2O + 420 ATP + 10 L-Glutamate + 7 L-Aspartate + 8 L-Alanine + 3 L-Asparagine + 5 L-Cysteine + 5 L-Glutamine + 5 Glycine + 7 L-Serine + 4 L-Threonine + 12 L-Lysine + 3 L-Methionine + L-Histidine + L-Tyrosine + 4 L-Isoleucine + 6 L-Leucine + L-Tryptophan + 9 L-Phenylalanine + 3 L-Proline + 11 L-Valine -> 315 ADP + 315 Orthophosphate + 105 AMP + 105 Diphosphate + Reduced Thioredoxin  (cytoplasm)
   Genes: TXN
   Evidence: PMID 14702039, 15164053, 16097034, 1874447, 1998498, 2176490, 2785919, 3170595

104. Mtrx Protein Assembly (r1294), EC 3.1.1.13
   664 H2O + 664 ATP + 6 L-Glutamate + 12 L-Aspartate + 11 L-Alanine + 4 L-Asparagine + 3 L-Cysteine + 10 L-Glutamine + 10 Glycine + 8 L-Serine + 12 L-Threonine + 11 L-Lysine + 9 L-Arginine + 4 L-Methionine + 3 L-Histidine + 2 L-Tyrosine + 9 L-Isoleucine + 15 L-Leucine + 2 L-Tryptophan + 6 L-Phenylalanine + 12 L-Proline + 17 L-Valine -> 498 ADP + 498 Orthophosphate + 166 AMP + 166 Diphosphate + Reduced Thioredoxin  (cytoplasm)
   Genes: TXN2
   Evidence: PMID 10591208, 12032145, 12080052, 15461802, 15489334, 16195549

105. Glycogenin Protein Assembly (r1402)
   1400 H2O + 1400 ATP + 15 L-Glutamate + 26 L-Aspartate + 22 L-Alanine + 12 L-Asparagine + 6 L-Cysteine + 14 L-Glutamine + 18 Glycine + 31 L-Serine + 25 L-Threonine + 18 L-Lysine + 12 L-Arginine + 8 L-Methionine + 9 L-Histidine + 13 L-Tyrosine + 12 L-Isoleucine + 39 L-Leucine + 7 L-Tryptophan + 20 L-Phenylalanine + 15 L-Proline + 28 L-Valine -> 1050 ADP + 1050 Orthophosphate + 350 AMP + 350 Diphosphate + Primed Glycogenin (Glycogenin-8[1,4-Glc])  (cytoplasm)
   Genes: GYG2 or GYG1
   Evidence: PMID 10395894, 10721716, 15489334, 8602861, 8661012

106. Protein Degradation (r1403)
   175 H2O + 175 ATP + Primed Glycogenin (Glycogenin-8[1,4-Glc]) -> 175 ADP + 175 Orthophosphate + 15 L-Glutamate + 26 L-Aspartate + 22 L-Alanine + 12 L-Asparagine + 6 L-Cysteine + 14 L-Glutamine + 18 Glycine + 31 L-Serine + 25 L-Threonine + 18 L-Lysine + 12 L-Arginine + 8 L-Methionine + 9 L-Histidine + 13 L-Tyrosine + 12 L-Isoleucine + 39 L-Leucine + 7 L-Tryptophan + 20 L-Phenylalanine + 15 L-Proline + 28 L-Valine  (cytoplasm)
   Evidence: PMID 10395894, 10721716, 15489334, 8602861, 8661012

107. Acp Protein Assembly (r1097)
   348 H2O + 9 L-Glutamate + 13 L-Aspartate + 348 ATP + 3 L-Alanine + 3 Glycine + 7 L-Lysine + L-Arginine + L-Asparagine + L-Cysteine + 3 L-Serine + 3 L-Glutamine + 8 L-Isoleucine + 10 L-Leucine + 5 L-Proline + 3 L-Phenylalanine + 4 L-Tyrosine + 6 L-Valine + L-Threonine + 5 L-Methionine + L-Histidine -> 261 ADP + 261 Orthophosphate + 87 AMP + 87 Diphosphate + Mitoapo-ACP  (mitochondrion)
   Genes: NDUFAB1
   Evidence: PMID 10049700, 10574970, 11389679, 11557028, 11564694, 12824232, 12930836, 14574404, 16288981, 911815

108. Protein Degradation (r1359)
   43 H2O + 43 ATP + Mitoapo-ACP -> 9 L-Glutamate + 13 L-Aspartate + 43 ADP + 43 Orthophosphate + 3 L-Alanine + 3 Glycine + 7 L-Lysine + L-Arginine + L-Asparagine + L-Cysteine + 3 L-Serine + 3 L-Glutamine + 8 L-Isoleucine + 10 L-Leucine + 5 L-Proline + 3 L-Phenylalanine + 4 L-Tyrosine + 6 L-Valine + L-Threonine + 5 L-Methionine + L-Histidine  (mitochondrion)
   Evidence: PMID 17466261

Boundary reactions, nucleus, leaves the system: 13-Cis-Oxo-Retinoic Acid; 13-Cis-Retinoate; Deoxyadenosine Triphosphate; Deoxycytidine-5'-Triphosphate; Deoxyguanosine-5'-Triphosphate; Deoxythymidine-5'-Triphosphate; 4 Hydroxy Retinoic Acid; 4-Oxo-13-Cis-Retinoate; Calcitriol; 4-Aminobutanoate; Iinosine-5'-Triphosphate; (2S,3R)-2-Azaniumyl-3-Hydroxyoctadecyl Phosphate; Sphingosine 1-Phosphate; Ganglioside Gm1; Gda1 Hs; 1-Phosphatidyl-1D-Myo-Inositol 3,5-Bisphosphate; All-Trans-Retinoate; 15S-Hydroperoxyeicosatetraenoate; 5-Methyltetrahydrofolate; 5,6,7,8-Tetrahydrofolate; Biotin.

Boundary reactions, lysosome, leaves the system: Protein Asparagine; Protein-Linked Serine Or Threonine Residue (O-Glycosylation Site); Protein-Linked Serine Residue (Glycosaminoglycan Attachment Site); Gd3.

Boundary reactions, cytoplasm, leaves the system: Alpha-Tocotrienol; Beta-Tocopherol; 2-Keto-3-Deoxy-D-Glycero-D-Galactononic Acid; Melanin; Spermine; (+)-Gama-Tocopherol; L-Citrulline; Taurine; L-Cystine; Anthranilate; Folate; Nicotinamide; (R)-Pantothenate; L-Ascorbate; Potassium; Phosphatidylethanolamine; Adenosine-5'-Diphosphate-D-Ribose 2-Phosphate; 2-Oxoglutarate; Band Membrane Protein (Methylated, Universal, Erythrocyte -> 2.1,3,4.1); Formate; 1D-Myo-Inositol 1,3,4,5-Tetrakisphosphate; 1D-Myo-Inositol 1,3,4-Trisphosphate; 1D-Myo-Inositol 1,4,5-Trisphosphate; (1R,2R,3R,4R,5R,6S)-2,3,5,6-Tetrahydroxy-4-(Phosphonatooxy)Cyclohexyl Phosphate; Phosphatidylcholine; Menaquinone-10; Menaquinone-11; Menaquinone-7; Menaquinone-8; Menaquinone-9; D-Galactosamine; N-Acetylmethionine; Myelin Sheath; Neuromelanin; Nitrite; Tachysterol 3; 6-Hydroxydopamine-Quinone; Phytosphingosine-1-Phosphate; Phosphocreatine; Sodium; 2-Hydroxyhexadecanal; Biomass; 12-Dehydrocholic acid; 12-Oxodeoxycholic acid; 12oxo-3alpha,7alpha-Dihydroxy-5beta-cholan-24-oic acid; 3-Dehydrochenodeoxychollyc acid; 7oxo-3alpha-hydroxy-5beta-cholan-24-oic acid; 3-Dehydrocholic acid; 3oxo-7alpha,12alpha-Dihydroxy-5beta-cholan-24-oic acid; 3-dehydro-Deoxycholate; 3-dehydro-Lithocholate; 7-Dehydrochenodeoxycholic acid; 7oxo-3alpha-hydroxy-5beta-cholan-24-oic acid; 7-Dehydrocholic acid; 7-Oxodeoxycholic acid; 7oxo-3alpha,12alpha-Dihydroxy-5beta-cholan-24-oic acid; Cholic acid-24glucuronide, CA-24G; Cholic acid 3-sulfate; Chenodeoxycholic acid-24glucuronide, CDCA-24G; Chenodeoxycholic acid-3glucuronide, CDCA-3G; Coprostanol; Deoxycholic acid-24glucuronide, CDA-24G; Deoxycholic acid-3glucuronide, CDA-3G; Deoxycholic acid 3-sulfate; Glycocholic acid 3-sulfate; Glycochenodeoxycholic acid 3-sulfate; Glycodeoxycholic acid 3-sulfate; Glycoursodeoxycholic acid 3-sulfate; Hyocholic acid-24glucuronide, HCA-24G; Hyocholic acid-6glucuronide, HCA-6G; Hyodeoxycholic acid-24glucuronide, HDCA-24G; Hyodeoxycholic acid-6glucuronide, HDCA-6G; Hyocholic acid; gamma-Muricholate; Isochenodeoxycholic acid; 3beta,7alpha-Dihydroxy-5beta-cholanic acid; Isochenodeoxycholic acid; 3beta,7alpha,12alpha-Trihydroxy-5beta-cholanic acid; Lithocholic acid-24glucuronide, CDCA-24G; Lithocholic acid-3glucuronide, CDCA-3G; Lithocholic acid 3-sulfate; Taurocholic acid 3-sulfate; Taurochenodeoxycholic acid 3-sulfate; Taurodeoxycholic acid 3-sulfate; Taurohyocholic acid; N-(3alpha,6alpha,7alpha-Trihydroxy-5beta-cholan-24-oyl)taurine; Tauroursodeoxycholic acid 3-sulfate; Ursocholic acid; 3alpha,7beta,12alpha-Trihydroxy-5beta-cholan-24-oic acid; 3alpha,7beta,12alpha-Trihydroxy-5beta-cholanic acid; 7beta-Hydroxyisocholic acid; 7-Epicholic acid; Ursodeoxycholic acid 3-sulfate; 5-S-Glutathionyl-L-Dopa; 5-S-Cysteinyldopa; 4-S-Glutathionyl-5,6-Dihydroxyindoline; 5,6-Indolequinone-2-Carboxylate; Indole-5,6-Quinone; 5-S-Cysteinyldopamine; 5-S-Glutathionyl-Dopamine; Dopaminochrome; 4-Aminobutanoate; Dopamine; Serotonin; Adrenaline; Acetylcholine; Histamine; Kynurenic Acid; Norepinephrine; Tyramine; L-Kynurenine; DNA 5-Methylcytosine.

Boundary reactions, Golgi, leaves the system: Core 5; Core 7; Core 8; Disialyl-T Antigen; GlcNac-Alpha-1,4-Core 2; ((N-Acetyl-D-Glucosaminyl)5-(Alpha-D-Mannosyl)2-Beta-D-Mannosyl-Diacetylchitobiosyl)-L-Asparagine (Protein); Sialyl-Tn Antigen; Gd3; Potassium; Sodium.

Boundary reactions, mitochondrion, leaves the system: Deoxyadenosine Triphosphate; Deoxycytidine-5'-Triphosphate; Deoxyguanosine-5'-Triphosphate; Deoxythymidine-5'-Triphosphate; Trans-4-Hydroxy-L-Proline; Gd3; Thiamin; Cob(Ii)Alamin; Cob(I)Alamin; 1-Alpha,24R,25-Trihydroxyvitamin D2; Biotin.

Boundary reactions, endoplasmic_reticulum, leaves the system: Deacylated-(Phosphoethanolaminyl-Dimannosyl),(Phosphoethanolaminyl)-Mannosyl-Glucosaminyl-Acylphosphatidylinositol; Deacylated-Glycophosphatidylinositol (Gpi)-Anchored Protein; Ethanolamine Phosphate; Glycophosphatidylinositol (Gpi) Signal Sequence (C-Terminal Peptide); M3Gacpail Prot Heparan Sulfate; ({[(mannosyl),(phosphoethanolaminyl)]-dimannosyl},{phosphoethanolaminyl})-mannosyl-glucosaminyl-acylphosphatidylinositol-Protein (M4B); 5(S)-Hydroperoxyeicosatetraenoic Acid; Phosphatidylethanolamine; Palmitoyl Coenzyme A (N-C16:0 Coenzyme A); Sodium; 15S-Hydroperoxyeicosatetraenoate.

Boundary reactions, Golgi, both ways: T-Antigen (Core 1).

Boundary reactions, extracellular, both ways: 10-Formyltetrahydrofolate; 10-Formyltetrahydrofolate-[Glu](5); 10-Formyltetrahydrofolate-[Glu](6); 10-Formyltetrahydrofolate-[Glu](7); Fatty Acid 11-Cis-Retinol; 13-Cis-Retinoyl Glucuronide; 1 Acyl Phosphoglycerol; 24R,25-Dihyoxyvitamin D2; (24R)-24,25-Dihydroxycalciol; 2-Hydroxy-4-Nitrophenolate; 25-Hydroxyvitamin D2; Calcidiol; 2-Hydroxybutyrate; 2-Methylcitrate; 3,4-Dihydroxyphenylethyleneglycol; L-Dopa; 3,5-Cyclic Guanosine Monophosphate; (S)-3-Aminoisobutyric Acid; D-3-Amino-Isobutanoate; 3-Methylimidazoleacetic Acid; 4-Hydroxy Debrisoquine; 4-Hydroxyphenylacetate; 4-Methylpentanal; 4-Hydroxy Tolbutamide; 4-Nitrophenolate; 4-Nitrophenyl Sulfate; 4-Pyridoxate; 17Beta-Hydroxy-5Alpha-Androstan-3-One; 5Alpha-Dihydrotestosterone Glucuronide; 5Alpha-Dihydrotestosterone Sulfate; Pentaglutamyl Folate (Dhf); 5-Formyltetrahydrofolate; 5-Hydroxy Omeprazole; 5-Hydroxy-L-Tryptophan; 5-Methyltetrahydrofolate; Pentaglutamyl Folate (Thf); Hexaglutamyl Folate (Dhf); 6-Beta-Hydroxy Testosterone; Hexaglutamyl Folate (Thf); Heptaglutamyl Folate (Dhf); Heptaglutamyl Folate (Thf); Fatty Acid 9-Cis-Retinol; L-Arabinitol; Acetone; Type Iiia Glycolipid; Type Iiiab; Acetylcholine; Sialyl-(1,3)-Sialyl-(2,6)-Galactosylgloboside; Salyl-(2,3)-Sialyl-(2,6)-Galactosylgloboside; 3',8'-LD1; Disialyl-Galactosylgloboside; Vi3Neuac-Nlc6Cer; Adenosine Diphosphate; Adenosine-5'-Diphosphate-D-Ribose 2-Phosphate; Adrenic Acid; Adrenaline; Aflatoxin B1; 3Alpha-Hydroxy-5Beta-Androstan-17-One 3-Glucosiduronic Acid; 1-Alkyl 2-Lysoglycerol 3-Phosphocholine; Beta-Alanine; D-Alanine; Aldosterone; Adenosine Monophosphate; Androsterone; Androsterone 3-Glucosiduronic Acid; Antipyrine; Alpha-Pinene Oxide; (+)-Alpha-Pinene; (20S)-20-Hydroxypregn-4-En-3-One; Aquacob(III)Alamin; Arachidic Acid; Arachidonate; L-Ascorbate; D-Aspartate; Adenosine Triphosphate; (+)-Alpha-Tocopherol; Alpha-Tocotrienol; (R)-3-Hydroxybutyrate; Bis(Beta-Glucosyluronate)Bilirubin; Mono(Glucosyluronic Acid)Bilirubin; Bilirubin; Biocytin; Beta-Tocopherol; 3,5-Cyclic Adenosine Monophosphate; Beta-Carotene; (-)-Trans-Carveol; Calcitroic Acid (D3); Choline; Cholate; Cholesterol; Chitin; Docosapentaenoic Acid; Cytidine 5'-Monophosphate; Carbon Monoxide; Coumarin; Creatine; Ceramide 1-Phosphate; L-Carnitine; Cortisol; Corticosterone; Cervonic Acid, C22:6 N-3; Chondroitin Sulfate A (GalNac4S-Glca) Proteoglycan; Chondroitin Sulfate B / Dermatan Sulfate (Idoa2S-GalNac4S) Proteoglycan; Chondroitin Sulfate C (GalNac6S-Glca) Proteoglycan; Chondroitin Sulfate D (GlcNac6S-Glca2S) Proteoglycan; Chondroitin Sulfate E (GalNac4,6Dis-Glca) Proteoglycan; Hydrogen Cyanide; Diglyceride; (4Z,7Z,10Z,13Z,16Z)-Docosa-4,7,10,13,16-Pentaenoic Acid; Debrisoquine; Glycochenodeoxycholate; Dehydroascorbide; 3Beta-Hydroxyandrost-5-En-17-One 3-Sulfate; 7,8-Dihydrofolate; Digalactosylceramidesulfate; Dihomo-Gamma-Linolenate; Demethylated Antipyrine; 2,6 Dimethylheptanoyl Carnitine; Dopamine; Dopamine 3-O-Sulfate; Aflatoxin B1 Exo-8,9-Epoxide; Ebastine; Hydroxylated Ebastine; Omega-3-Arachidonic Acid; (9E)-Octadecenoic Acid; Estradiol; 17Beta-Estradiol 3-Glucosiduronic Acid; 16-Glucuronide-Estriol; Estrone 3-Glucosiduronic Acid; Estrone 3-Sulfate; Iii3Fuc-Nlc6Cer; Lea Glycolipid; (Gal)2 (GalNac)1 (Glc)1 (GlcNac)1 (LFuc)2 (Cer)1; Iv3-A-Neuac,Iii3-A-Fuc-Nlc4Cer; Iv3-A-Neu5Ac,Iii4-A-Fuc-Lc4Cer; Ley Glycolipid; V3Fuc,Iii3Fuc-Nlc6Cer; (Gal)4 (Glc)1 (GlcNac)3 (LFuc)3 (Cer)1; (Gal)3 (Glc)1 (GlcNac)2 (LFuc)3 (Cer)1; Leb Glycolipid; Lacto-N-Fucopentaosyl Iii Ceramide; (Gal)3 (Glc)1 (GlcNac)1 (LFuc)2 (Cer)1; Fucosyl Galactosylgloboside; L-Fucose; Gal-GlcNac-Gal Globoside; (Gal)3 (Glc)1 (GlcNac)1 (LFuc)1 (Cer)1; (Gal)4 (Glc)1 (GlcNac)2 (LFuc)1 (Cer)1; (Gal)6 (Glc)1 (GlcNac)3 (LFuc)2 (Cer)1; Gal-Gal-Gal-Gal-Gal-Glc-Cer; Globoside.

Boundary reactions, extracellular, both ways: Glycocholate; Gd1Beta; Gd1C; Guanosine-5'-Diphosphate; 5-L-Glutamyl-L-Alanine; (S)-Glycerate; Glycogen, Structure 2 (Glycogenin-1,6-{7[1,4-Glc], 4[1,4-Glc]}); Glycogen, Structure 4 (Glycogenin-1,6-{2[1,4-Glc], [1,4-Glc]}); Glycogen, Structure 5 (Glycogenin-2[1,4-Glc]); Guanosine-5'-Monophosphate; Gp1C; Gp1C Alpha; Gq1B; Gq1Balpha; Guanosine; Gt1A; Glutathione Disulfide (Oxidized Glutathione); Reduced Glutathione; Guanosine-5'-Triphosphate; Hydrogen Peroxide; Hyaluronan; Hyaluronan Biosynthesis, Precursor 1; Bicarbonate; Umbelliferone; Hexadecanoate (N-C16:0); Hexadecenoate (N-C16:1); 4-Hydroxyestradiol; Cerotic Acid; Histamine; L-Homoserine; Margaric Acid; Heparan Sulfate Proteoglycan; 6 Alpha Hydroxy Taxol/ 6 Alpha Hydroxy Paclitaxel; Iodide; Inosine-5'-Diphosphate; Inosine-5'-Monophosphate; Myo-Inositol; Keratan Sulfate I; Keratan Sulfate I, Degradation Product 1; Keratan Sulfate Ii (Core 2-Linked); Keratan Sulfate Ii (Core 4-Linked); (R)-Lactate; L-Cystine; Leukotriene A4; Leukotriene B4; Leukotriene C4; Leukotriene D4; Leukotriene E4; Leukotriene F4; Lignocerate; Limonene; Lipoate; Linoelaidic Acid (All Trans C18:2); Linoleate; Alpha-Linolenate; Gamma-Linolenate; 1-Acyl-Sn-Glycero-3-Phosphocholine; Monoacylglycerol 2; Methanol; 3-Mercaptolactate-Cysteine Disulfide; Methylglyoxal; N-Acetyl-Beta-D-Glucosaminyl-1,2-Alpha-D-Mannosyl-1,3-(N-Acetyl-Beta-D-Glucosaminyl-1,2-Alpha-D-Mannosyl-1,6)-(N-Acetyl-Beta-D-Glucosaminyl-1,4)-Beta-D-Mannosyl-1,4-N-Acetyl-Beta-D-Glucosaminyl-R; Nicotinamide Adenine Dinucleotide; Nicotinamide Adenine Dinucleotide Phosphate; Nicotinamide; Nifedipine; Nitric Oxide; Naphthalene; Norepinephrine; Sulfate Derivative Of Norepinephrine; Nervonic Acid; Superoxide; 9-O-Acetylated Gd3; 9-O-Acetylated Gt3; Octadecanoate (N-C18:0); Octadecenoate (N-C18:1); Octanoate (N-C8:0); Omeprazole; Naphthalene Epoxide; Oxalate; 1-Alkyl 2-Acteylglycerol 3-Phosphocholine; Phosphatidylcholine; Phosphatidylethanolamine; Peptidyl-L-Lysine; Perillyl Alcohol; Phosphatidylglycerol; (2S)-4-Carbamoyl-2-(2-Phenylacetamido)Butanoate; Phylloquinone; Phytanate; Progesterone; D-Proline; Prostaglandin D2; Prostaglandin E1; Prostaglandin E2; Prostaglandin F2Alpha; Phosphatidylserine; Pentadecanoic Acid; D-Ribitol; Fatty Acid Retinol; Retinol; 9-Cis-Retinol; 11-Cis-Retinol; All-Trans-Retinoate; Retinoyl Glucuronide; R Total; R Total 2 Position; R Total 3 Position; Pa6; De-Fuc Form Of Pa6; Sarcosine; Selenate; D-Serine; (S)-3-Sulfonatolactate; Sphingosylphosphorylcholine; (2S,3R)-2-Azaniumyl-3-Hydroxyoctadecyl Phosphate; Sphingosine 1-Phosphate; Serotonin; Starch, Structure 1 (1,6-{7[1,4-Glc], 4[1,4-Glc]}); Starch, Structure 2 (1,6-{2[1,4-Glc], [1,4-Glc]}); Stearidonic Acid C18:4, N-3; Triglyceride; D-Tagatose; Paclitaxel; Taurocholic acid; Thiocyanate; Taurochenodeoxycholate; 6Z,9Z,12Z,15Z,18Z,21Z-Tetracosahexaenoic Acid; 9Z,12Z,15Z,18Z,21Z-Tetracosapentaenoic Acid; 6Z,9Z,12Z,15Z,18Z-Tetracosapentaenoic Acid; 9Z,12Z,15Z,18Z-Tetracosatetraenoic Acid; 5,6,7,8-Tetrahydrofolate; Thiamin Monophosphate; Thiamine-Triphosphate; Thymine; L-Thyroxine; Timnodonic Acid C20:5, N-3; Tolbutamide; 3,3,5-Triiodo-L-Thyronine; Triiodothyronine Sulfate; Testosterone; Testosterone 3-Glucosiduronic Acid; Testosterone Sulfate; Thiosulfate; Tetradecanoic Acid; Thromboxane A2; Tyramine O-Sulfate; Tyr-194 Of Apo-Glycogenin Protein (Primer For Glycogen Synthesis); Uridine Diphosphate; Uridine-5'-Monophosphate; Urate.

Boundary reactions, extracellular, both ways: Uridine-5'-TrIphosphate; Vaccenic Acid; Vitamin D2; Calciol; Omega Hydroxy Dodecanoate (N-C12:0); Omega Hydroxy Hexadecanoate (N-C16:0); W Hydroxy Testosterone; Omega Hydroxy Tetradecanoate (N-C14:0); Cholesterol Ester; Cholesterol Ester; (24S)-7Alpha,24-Dihydroxycholesterol; 7Alpha,25-Dihydroxycholesterol; 7Alpha,27-Dihydroxycholesterol; Xylitol; (+)-Gama-Tocopherol; 4-Aminobutanal; N-Acetyl-D-Mannosamine; 7,8-Dihydroneopterin 3-Triphosphate; Cytidine-5'-Triphosphate; Dgmp; Deoxyguanosine-5'-Triphosphate; Glycerone; Dihydroxyacetone Phosphate; Deoxythymidine-5'-Phosphate; Deoxythymidine-5'-Triphosphate; Flavin Adenine Dinucleotide Oxidized; Formaldehyde; D-Glucose 1-Phosphate; Isomaltose, Brachiose; Hydrosulfide; 4-Nitrophenyl-Phosphate; Dihydroneopterin; 3-Keto-Beta-D-Galactose; Lactose-6P; Galactosylglycerol; 3-Ketolactose; Gamma-Glutamyl-Beta-Cyanoalanine; Uroporphyrinogeni; Coproporphyrinogen I; Gamma-Glutamyl-3-Aminopropiononitrile; Gm2-Pool; Gm1-Pool; Iinosine-5'-Triphosphate; Orotate; 5-Phospho-Alpha-D-Ribose 1-Diphosphate; Pyridoxal 5-Phosphate; Uridine-5'-Diphosphate-Glucose; Sulfite; Spermine; Prostaglandin H2; Prostaglandin I2; Cytidine-5'-DIphosphate; Deoxythymidine-5'-Diphosphate; L-3-Cyanoalanine; Albumin; Antichymotrypsin; Antitrypsin; Apoa1; L-Citrulline; Lepidimoide; Xanthurenic Acid; Fibrinogen; Haptoglobin; Plasminogen; Prothrombin; Apotransferin; Chitobiose; Chenodeoxycholate; Taurolithocholate; Glycolithocholate; Tauroursodeoxycholate; Glycoursodeoxycholate; Sulfochenodeoxycholate; Gm4-Pool; Glutathionyl-Leuc4; 1-(S-Glutathionyl)-2,4-Dinitrobenzene; S-Glutathionyl-Ethacrynic-Acid; Zinc; Lithocholate; Ursodeoxycholate; Sulfoglycolithocholate; Sulfotaurolithocholate; 3,3',5'-Triiodothyronine; 9S,11,15S-Trihydroxy-Thromboxa-5Z,13E-Dien-1-Oic Acid; Prostaglandin-A1; Prostaglandin-A2; Prostaglandin-B1; Prostaglandin-B2; Prostaglandin-C1; Prostaglandin-C2; Prostaglandin-D1; Prostaglandin-D3; Prostaglandin-E3; Prostaglandin-F1Alpha; Prostaglandin-F2Beta; Prostaglandin-G2; Malonyl Coenzyme A; Arachidoyl Coenzyme A; Coenzyme A; 3-Oxodocosanoyl Coenzyme A; Spermine Monoaldehyde; Spermidine Monoaldehyde 2; Spermidine Dialdehyde; Hypothiocyanite; Spermine Dialdehyde; Spermidine Monoaldehyde 1; Maltopentaose; Beta-Casomorphin; Beta-Casomorphin (1-6); Neocasomorphin; Neocasomorphin (1-5); Apelin-13; Apelin (1-12); Maltoheptaose; Maltodecaose; Maltononaose; Cyanosulfurous Acid Anion; Cyanate; 2,3-Cyclic Uridine-5'-Monophosphate; 3-Uridine-5'-Monophosphate; Kinetensin; Kinetensin 1-7; Kinetensin 1-8; Neuromedin N; Neuromedin N (1-4); Kinetensin 1-3; Kinetensin 4-8; N-Acetyl-Seryl-Aspartyl-Lysyl-Proline; N-Acetyl-Seryl-Aspartate; Lysyl-Proline; Hypochlorous Acid; Nitryl Chloride; Gama-Cehc-Glucuronide; Gama-Carboxyethyl-Hydroxychroman; Uridine-5'-Diphosphate-D-Galactose; N-Acylsphingosine; D-Galactosyl-N-Acylsphingosine; Alloxan; Cytidine-5'-Diphosphate-Ethanolamine; 1,2-Diacyl-Sn-Glycerol (Didodecanoyl, N-C12:0); Alpha-Cehc-Glucuronide; 3'-Carboxy-Alpha-Chromanol; (5Z,9E,14Z)-(8Xi,11R,12S)-11,12-Epoxy-8-Hydroxyicosa-5,9,14-Trienoate; 3-Hydroxy Butyryl Carnitine; 3-Hydroxydodecanoylcarnitine; 3-Hydroxydecanoylcarnitine; 3-Hydroxyhexadecenoylcarnitine; 3-Hydroxyhexadecanoylcarnitine; 3-Hydroxy-Isovaleryl Carnitine; 3-Hydroxyoctadecadienoylcarnitine.

Boundary reactions, extracellular, both ways: 3-Hydroxyoctadecanoyl Carnitine; 3-Hydroxy-Octadecenoyl Carnitine; 3-Hydroxy-Tetradecanoyl Carnitine; 3-Hydroxy Tetradecenoyl-7-Carnitine; 3-Hydroxy Trans7,10-Hexadecadienoyl Carnitine; 3-Hydroxy Trans5,8Tetradecadienoyl Carnitine; Decenoyl Carnitine; Decanoyl Carnitine; Sebacoyl Carnitine; Dodecanedioyl Carnitine; Hexadecanedioic Acid Mono-L-Carnitine Ester; Malonyl Carnitine; Butyryl Carnitine; Succinyl Carnitine; Tiglyl Carnitine; Glutaryl Carnitine; Hexanoyl Carnitine; Adipoyl Carnitine; Octenoyl Carnitine; Octanoyl Carnitine; Suberyl Carnitine; Dodecenoyl Carnitine; Lauroyl Carnitine; Decadienoyl Carnitine; 13-Docosenoate; Docosanoic Acid; Docosanedioicacid; Isovaleryl Carnitine; Tetradecadienoyl Carnitine; Tetradecenoyl Carnitine; Trans-4-Hydroxy-L-Proline; Adenosylcobalamin; D-Alanyl-D-Alanine; Beta-Glucans; Carnosine; Deoxycholate; Beta Glucan-Glycocholate Complex; Beta Glucan-Taurocholic Acid Complex; Beta Glucan-Taurodeoxycholic Acid Complex; Glycyl-Glycine; Glycylsarcosine; Gums; Guar Gum-Deoxyxholic Acid Complex; Guar Gum-Glycocholate Complex; Guar Gum-Taurocholic Acid Complex; Leucyl-Glycine; Leucylleucine; Pectin; Pectin-Deoxycholic Acid Complex; Pectin-Glycocholate Complex; Pectin-Taurocholic Acid Complex; Psyllium; Psillium-Glycocholic Acid Complex; Psyllium-Taurocholic Acid Complex; Psyllium-Taurodeoxycholic Acid Complex; Taurodeoxycholic Acid; Cysteamine; Dephospho Coenzyme A; Flavin Mononucleotide; Hypotaurine; Hydroxide Ion; Pantetheine 4-Phosphate; Pantetheine; Ubiquinone-10; 3-(4-Hydroxyphenyl)Pyruvate; 3-Methyl-2-Oxobutanoate; 3-Methyl-2-Oxopentanoate; 4-Methyl-2-Oxopentanoate; 5-Methylthioadenosine; 5-Oxoprolinate; S-Adenosyl-L-Homocysteine; 5-Amino-1-(5-Phospho-D-Ribosyl)Imidazole-4-Carboxamide; Anthranilate; N-Carbamoyl-L-Aspartate; L-Iduronate; 2-Phospho-D-Glycerate; 5-Hydroxyindoleacetate; N-Carbamoyl-Beta-Alaninate; Choline Phosphate; Creatinine; L-Cystathionine; Deoxycytidylic Acid; N,N-Dimethylglycine; Ethanolamine Phosphate; Glycerophosphocholine; D-Glyceraldehyde; Guanidinoacetic Acid; L-Homocysteine; Isocitric Acid; Kynurenic Acid; L-2-Aminoadipate; L-Kynurenine; Phosphoenolpyruvate; Quinolinic Acid; Xanthylic Acid; Xanthosine; 3-Phospho-D-Glycerate; 3-Hydroxyanthranilate; Uridine-5'-Diphosphate-Glucuronate; 3-Hydroxy-L-Kynurenine; Nicotinate D-Ribonucleotide; Orotidine 5'-Phosphate; Glycerol 3-Phosphate; L-Arginosuccinic Acid; O-Acetylcarnitine; O-Propanoylcarnitine; 6Z,9Z-Octadecadienoylcarnitine; L-Oleoylcarnitine; O-Octadecanoyl-R-Carnitine; L-Palmitoylcarnitine; Palmitoleoyl-Carnitine; 3-Methyl-Thio-Propionate; 8,9-Epoxyeicosatrienoic Acid; 12-Hydroperoxyeicosa-5,8,10,14-tetraenoate; 15S-Hydroperoxyeicosatetraenoate; 15-Keto-Prostaglandin F2A; 21-Hydroxypregnenolone; 2-Oxoadipate; 3-(4-Hydroxyphenyl)Lactate; 3-Hydroxy-2-Methylpropanoate; 3-Hydroxypropionate; 3-(3-Hydroxy-Phenyl)Propionate Hydroxy Derivative Glucuronide; 3-Methylhistidine; 3-Ureidoisobutyrate; 4-Acetamidobutanoate; 4-(Trimethylammonio)Butanoate; 5,6-Dihydrothymine; 5,6-Dihydrouracil; 5(S)-Hydroperoxyeicosatetraenoic Acid; Cholesta-5,7-Dien-3Beta-Ol; Acetyl-Glycine; Acetyl-L-Lysine; N(2)-Acetyl-L-Ornithine; Acetyl-Threonine; Adipic Acid; 2-Hydroxyadipic Acid; S-Adenosyl-L-Methionine; 19-Hydroxyandrost-4-Ene-3,17-Dione; O-Arachidonoyl Ethanolamine; Biliverdin; (S)-2-Aminobutanoate; N-Acetylmethionine; 13-L-Hydroperoxylinoleic Acid; 5-Hydroxyeicosatetraenoate; Prostaglandin J2; Lipoxin A4; Lipoxin B4; Anandamide; 5,6-Epoxy-8,11,14-eicosatrienoic Acid; 11,12-Epoxyeicosatrienoic Acid.

Boundary reactions, extracellular, both ways: 14,15-Epoxy-5,8,11-Eicosatrienoic Acid; 9,10-Epoxyoctadecenoic acid (9(10)-EpOME); (9Z)-12,13-Epoxyoctadecenoic acid (12(13)-EpOME); 6-Oxo-Prostaglandin F1Alpha; 5Beta-Cholestane-3Alpha,7Alpha,12Alpha,24S,25-Pentol; 8-Dehydrocholesterol; N-Acetyl-L-Alanine; N-Acetyl-L-Asparagine; Beta-Hydroxy-Beta-Methylbutyrate; 3-O-Methyldopa; 6-Trans-Leukotriene B4 (5S,12R-Dihydroxy-6E,8E,10E,14Z-Eicosatetraenoic Acid); 15-Hydroxy-(8Z,11Z,13E)-Eicosatrienoate; 15-Deoxy-Pgd2; Androsterone Sulfate; 5,12,20-Trihete; 15(S)-(15R)-15-Hydroxyeicosa-5Z,8Z,11Z,13E,17Z-Pentaenoate; Leukotriene B5; 14,15-Dihete; Cortisone; C12:0-Ethanolamide, Didecanoyl Ethanolamide; Dihomo-Gamma-Linolenoyl Ethanolamide; Docosahexaenoyl Ethanolamide; Docosatetraenoyl Ethanolamide (22:4, Delta 7, 10, 13, 16); Dodecanedioic Acid; Elaidic carnitine; N-Formimidoyl-L-Glutamate; Malonate; Methylmalonate; Heptadecanoyl Thanolamide (C17:0); Hexadecenoyl Ethanolamide, C16:1-Ethanolamide (Delta 9); Hexadecanediocacid; Homogentisate; Homocarnosine; Homocitrulline; Hexanoyl Coenzyme A (N-C6:0Coenzyme A); W-Carboxy Leukotriene B4; W-Hydroxyl Leukotriene B4; Linoleoyl Ethanolamide; Linoleyl Carnitine; L-Pipecolic Acid; 1-Arachidonoyl Glycerol; 1-Linoleoylglycerol; 1-Oleoylglycerol; 1-Palmitoylglycerol; 1-Stearoylglycerol; (R)-Mevalonate; 1D-Myo-Inositol 1-Phosphate; N-Acetyl-L-Aspartate; N-(Omega)-Hydroxyarginine; Oleoyl Ethanolamide; 1-Arachidonoylglycerophosphoinositol; 1-Palmitoylglycerophosphoinositol; 1-Stearoylglycerophosphoinositol; 2-Linoleoylglycerophosphocholine; 2-Oleoylglycerophosphocholine; 2-Palmitoylglycerophosphocholine; 2-Stearoylglycerophosphocholine; 1-Arachidonoyl-Glycero-3-Phosphocholine; 1-Docosahexaenoylglycerophosphocholine; 1-Eicosadienoylglycerophosphocholine (Delta 11,14); 1-Eicosatrienoylglycerophosphocholine (Delta 11, 14, 17); 1-Heptadecanoylglycerophosphocholine; 1-Linoleoylglycerophosphocholine (Delta 9,12); 1-Myristoylglycerophosphocholine; 1-Pentadecanoylglycerophosphocholine, Sn1-Lpc (15:0); 1-Octadeca-Trienoylglycerophosphocholine, Sn1-Lpc (18:3, Delta 9, 12, 15); 1-Octadeca-Trienoylglycerophosphocholine, Sn1-Lpc (18:3, Delta 6, 9, 12); 1-Nonadecanoylglycerophosphocholine, Sn1-Lpc (19:0); 1-Eicosenoylglycerophosphocholine (Delta 11) ,Sn1-Lpc (20:1); 1-Dihomo-Linolenoylglycerophosphocholine (20:3, Delta 8, 11, 14), Lysopc A C20:3; 1-Eicosatetraenoylglycerophosphocholine (Delta 8, 11, 14, 17), Sn1-Lpc (20:4); 1-Eicosapentenoylglycerophosphocholine (Delta 5, 8, 11, 14, 17), Sn1-Lpc (20:5); 1-Docosatetraenoylglycerophosphocholine (Delta 7, 10, 13, 16), Sn1-Lpc (22:4); 1-Docosapentenoylglycerophosphocholine (Delta 7, 10, 13, 16, 19), Sn1-Lpc (22:5)-W3; 1-Docosapentenoylglycerophosphocholine (Delta 4, 7, 10, 13, 16), Sn1-Lpc (22:5)-W6; 1-Docosahexenoylglycerophosphocholine (Delta 4, 7, 10, 13, 16, 19), Sn1-Lpc (22:6); 1-Lignocericylglycerophosphocholine (24:0), Lysopc A C24; Lysopc A C26:1 (Delta 5); Lysopc A C28:0; Lysopc A C28:1 (Delta 5); 1-Oleoylglycerophosphocholine (Delta 9); 1-Palmitoylglycerophosphocholine; 1-Palmitoleoylglycerophosphocholine (Delta 9); 1-Stearoylglycerophosphocholine; Erythro-5-Hydroxy-L-Lysine; 1-Didecanoylglycerophosphoethanolamine (C12:0 Pe); 1-Tridecanoylglycerophosphoethanolamine (C13:0 Pe); 1-Myristoylglycerophosphoethanolamine (C14:0 Pe); 1-Pentadecanoylglycerophosphoethanolamine (C15:0 Pe); 1-Hexadecenoylglycerophosphoethanolamine (C16:1 Pe, Delta 9); 1-Heptadecanoylglycerophosphoethanolamine (C17:0 Pe); 1-Eicosatrienoylglycerophosphoethanolamine (Delta 11, 14, 17), Lpe (20:3); 1-Docosatetraenoyglycerophosphoethanolamine (22:4, Delta 7, 10, 13, 16); 1-Docosahexenoylglyceroethanolamine (Delta 4, 7, 10, 13, 16, 19), Lpe (22:6); 2-Linoleoylglycerophosphoethanolamine; 1-Arachidonoyl-Sn-Glycero-3-Phosphoethanolamine; 1-Dihomo-Linolenoylglycerophosphoethanolamine (20:3, Delta 8, 11, 14); 1-Linoleoylglycerophosphoethanolamine (Delta 9,12); Pentadecanoyl Thanolamide (C15:0); 1-Oleoylglycerophosphoethanolamine (Delta 9); 1-Palmitoylglycerophosphoethanolamine; 1-Stearoylglycerophosphoethanolamine; Palmitoylethanolamide; L-Saccharopinate; Sebacicacid; Sm (D18:0/24:1), Sphingomyelin; Sm (D18:1/14:0), Sphingomyelin; Sm (D18:1/15:0), Sphingomyelin; Sm (D18:1/16:0), Sphingomyelin; Sm (D18:1/16:1), Sphingomyelin; Sm (D18:1/17:0), Sphingomyelin; Sm (D18:1/18:0), Sphingomyelin; Sm (D18:1/18:1), Sphingomyelin; Sm (D18:1/20:0), Sphingomyelin; Sm (D18:1/20:1), Sphingomyelin; Sm (D18:1/21:0), Sphingomyelin; Sm (D18:1/22:0), Sphingomyelin; Sm (D18:1/22:1), Sphingomyelin; Sm (D18:1/23:0), Sphingomyelin; Sm (D18:0/24:0), Sphingomyelin; Sm (D18:0/25:0), Sphingomyelin; Stearoyl Ethanolamide; Suberic Acid; Cia-5,8, Tetradecadienoic Acid; C14:0-Ethanolamide, Tetradecanoyl Ethanolamide; L-Threonate; N6,N6,N6-Trimethyl-L-Lysine; Tridecanoyl Thanolamide (C13:0); Tetradecenoylcarnitine(5); Thromboxane B2; Urocanate; W-Hydroxyl Arachidonic Acid; 1-Vaccenoyl-Cholesterol, Cholesterol-Ester (18:1, Delta 11); 1-Linoleoyl-Cholesterol, Cholesterol-Ester (18:2, Delta 9, 12); 1-Gamma-Linolenoyl-Cholesterol, Cholesterol-Ester (18:3, Delta 6, 9, 12); Cholesteryl Arachidonate, Cholesterol-Ester (20:4, Delta 5,8,11,14); 1-Timnodnoyl-Cholesterol, Cholesterol-Ester (20:5, Delta 5,8,11,14,17); Cholesteryl Docosahexanoate, Cholesterol-Ester (22:6, Delta 4,7,10,13,16,19); Acetyl Isoleucine (Chemspider Id: 9964364); N-Acetylleucine; Acetylhomoserine; Phenylacetylglycine; Estriol; 3-(3-Hydroxy-Phenyl)Propionate; 3-Methoxytyramine; 5-Amino-4-Oxopentanoate; D-Arabitol; N-Acetyl-L-Glutamate; Allantoin; 11-Cis-Eicosenoate.